AGORA2 Cutibacterium acnes HL082PA2: Phenylpropanoid biosynthesis
Organism: Cutibacterium acnes HL082PA2
4 reactions and 2 genes.

reaction | equation | compartment | EC | gene rule | PMID
Coniferyl aldehyde:NADP oxidoreductase | Coniferaldehyde + Water + Nicotinamide adenine dinucleotide phosphate <-> Ferulate + 2 proton + Nicotinamide adenine dinucleotide phosphate - reduced | cytosol | - | WP_002532643.1 or HMPREF9619_RS02280 | -
Coniferyl aldehyde:NAD oxidoreductase | Coniferaldehyde + Water + Nicotinamide adenine dinucleotide <-> Ferulate + 2 proton + Nicotinamide adenine dinucleotide - reduced | cytosol | - | HMPREF9619_RS02280 or WP_002532643.1 | -
sinapoyl aldehyde:NADP oxidoreductase | Water + Nicotinamide adenine dinucleotide phosphate + Sinapaldehyde <-> 2 proton + Nicotinamide adenine dinucleotide phosphate - reduced + Sinapate | cytosol | - | WP_002532643.1 or HMPREF9619_RS02280 | -
sinapoyl aldehyde:NAD oxidoreductase | Water + Nicotinamide adenine dinucleotide + Sinapaldehyde <-> 2 proton + Nicotinamide adenine dinucleotide - reduced + Sinapate | cytosol | - | HMPREF9619_RS02280 or WP_002532643.1 | -